One subsystem of blankName (saracardoso/Metabolic_Models), a genome-scale metabolic model of Homo sapiens: 17 reactions and 14 genes.

1. MAR03240, EC 1.3.8.7, 1.3.8.8, 1.3.8.9, 1.3.99.-
   (13Z)-eicosenoyl-CoA + FAD → FADH2 + trans,cis-2,13-eicosadienoyl-CoA  (mitochondria)
   Genes: ACADVL or ACADL or ACADM or ACAD9

2. MAR03241, EC 4.2.1.17
   H2O + trans,cis-2,13-eicosadienoyl-CoA → 3(S)-hydroxy-13-cis-eicosenoyl-CoA  (mitochondria)
   Genes: HADHA and EHHADH and ECHS1

3. MAR03242, EC 1.1.1.35, 1.1.1.211
   3(S)-hydroxy-13-cis-eicosenoyl-CoA + NAD+ → 3-oxo-13-cis-eicosenoyl-CoA + H+ + NADH  (mitochondria)
   Genes: HSD17B10 and HADHA and HADH

4. MAR03243, EC 2.3.1.16, 1.1.1.211
   3-oxo-13-cis-eicosenoyl-CoA + CoA → acetyl-CoA + cis-vaccenoyl-CoA  (mitochondria)
   Genes: HADHA and HADHB and ACAA2

5. MAR03244, EC 1.3.8.7, 1.3.8.8, 1.3.8.9, 1.3.99.-
   cis-vaccenoyl-CoA + FAD → FADH2 + trans,cis-octadeca-2,11-dienoyl-CoA  (mitochondria)
   Genes: ACADVL or ACADL or ACADM or ACAD9

6. MAR03245, EC 4.2.1.17
   H2O + trans,cis-octadeca-2,11-dienoyl-CoA → (S)-3-hydroxy-11-cis-octadecenoyl-CoA  (mitochondria)
   Genes: HADHA and EHHADH and ECHS1

7. MAR03246, EC 1.1.1.35, 1.1.1.211
   (S)-3-hydroxy-11-cis-octadecenoyl-CoA + NAD+ → 3-oxo-11-cis-octadecenoyl-CoA + H+ + NADH  (mitochondria)
   Genes: HSD17B10 and HADHA and HADH

8. MAR03247, EC 2.3.1.16, 1.1.1.211
   3-oxo-11-cis-octadecenoyl-CoA + CoA → acetyl-CoA + palmitoleoyl-CoA  (mitochondria)
   Genes: HADHA and HADHB and ACAA2

9. MAR03250, EC 1.3.8.7, 1.3.8.8, 1.3.8.9, 1.3.99.-
   FAD + palmitoleoyl-CoA → FADH2 + trans,cis-hexadeca-2,9-dienoyl-CoA  (mitochondria)
   Genes: ACADVL or ACADL or ACADM or ACAD9
   Evidence: PMID 1047780, 8973539, 11135616

10. MAR03252, EC 4.2.1.17
   H2O + trans,cis-hexadeca-2,9-dienoyl-CoA → (S)-3-hydroxypalmitoleoyl-CoA  (mitochondria)
   Genes: HADHA and EHHADH and ECHS1
   Evidence: PMID 9920399, 10407780, 9568246, 7923814

11. MAR03254, EC 1.1.1.35, 1.1.1.211
   (S)-3-hydroxypalmitoleoyl-CoA + NAD+ → 3-oxopalmitoleoyl-CoA + H+ + NADH  (mitochondria)
   Genes: HSD17B10 and HADHA and HADH
   Evidence: PMID 7923814, 8319713, 11427448, 9920399

12. MAR03256, EC 2.3.1.16, 1.1.1.211
   3-oxopalmitoleoyl-CoA + CoA → (7Z)-tetradecenoyl-CoA + acetyl-CoA  (mitochondria)
   Genes: HADHA and HADHB and ACAA2
   Evidence: PMID 7923814, 9920399, 9568246

13. MAR03258, EC 1.3.8.7, 1.3.8.8, 1.3.8.9, 1.3.99.-
   (7Z)-tetradecenoyl-CoA + FAD → FADH2 + trans,cis-myristo-2,7-dienoyl-CoA  (mitochondria)
   Genes: ACADVL or ACADL or ACADM or ACAD9
   Evidence: PMID 1047780, 8973539, 11135616

14. MAR03260, EC 4.2.1.17
   H2O + trans,cis-myristo-2,7-dienoyl-CoA → cis-(3S)-hydroxytetradec-7-enoyl-CoA  (mitochondria)
   Genes: HADHA and EHHADH and ECHS1
   Evidence: PMID 9568246, 7923814, 9920399, 10407780

15. MAR03262, EC 1.1.1.35, 1.1.1.211
   cis-(3S)-hydroxytetradec-7-enoyl-CoA + NAD+ → 3-oxomyrist-7-enoyl-CoA + H+ + NADH  (mitochondria)
   Genes: HSD17B10 and HADHA and HADH
   Evidence: PMID 8319713, 11427448, 9920399, 7923814

16. MAR03264, EC 2.3.1.16, 1.1.1.211
   3-oxomyrist-7-enoyl-CoA + CoA → (5Z)-dodecenoyl-CoA + acetyl-CoA  (mitochondria)
   Genes: HADHA and HADHB and ACAA2
   Evidence: PMID 9920399, 9568246, 7923814

17. MAR03272, EC 5.3.3.8, 5.3.3.-
   (2E)-dodecenoyl-CoA ⇌ (5Z)-dodecenoyl-CoA  (mitochondria)
   Genes: ECH1 or ECI1 or ECI2
   Evidence: PMID 8486162
   KEGG R04100; MetaNetX MNXR108657, MNXR97183

Genes: ACADVL, ACADL, ACADM, ACAD9, HADHA, EHHADH, ECHS1, HSD17B10, HADH, HADHB, ACAA2, ECH1, ECI1, ECI2

Subsystem: Beta oxidation of unsaturated fatty acids (n-7) (mitochondrial)